Fatty acid oxidation in Mycobacterium abscessus 4S 0726 RB
Subsystem of AGORA2 Mycobacterium abscessus 4S 0726 RB, a genome-scale metabolic model of Mycobacterium abscessus 4S 0726 RB, version 2.01. It holds 9 reactions and 25 genes.
Reactions are grouped by the subsystem they have in other AGORA2 strains.

1. acetyl-CoA C-acyltransferase (butanoyl-CoA) (r) (ACACT2r), EC 2.3.1.16
   Acetyl-CoA + Butanoyl-CoA <-> 3-Oxohexanoyl-CoA + CoA  (cytoplasm)
   Genes: HK00_RS21595 or HK00_RS21030 or HK00_RS17370 or HK00_RS00755 or HK00_RS18830 or HK00_RS20125 or HK00_RS09555 or HK00_RS22810 or HK00_RS21655 or HK00_RS04685 or HK00_RS20125 or HK00_RS18830 or HK00_RS04685 or HK00_RS07870 or HK00_RS22810 or HK00_RS09555 or HK00_RS21030
   MetaNetX MNXR343

2. acetyl-CoA C-acyltransferase (hexanoyl-CoA) (r) (ACACT3r), EC 2.3.1.16
   Acetyl-CoA + Hexanoyl-CoA (n-C6:0CoA) <-> 3-Oxooctanoyl-CoA + CoA  (cytoplasm)
   Genes: HK00_RS21595 or HK00_RS17370 or HK00_RS00755 or HK00_RS21030 or HK00_RS20125 or HK00_RS18830 or HK00_RS09555 or HK00_RS04685 or HK00_RS22810 or HK00_RS21655
   MetaNetX MNXR344

3. acetyl-CoA C-acyltransferase (octanoyl-CoA) (r) (ACACT4r), EC 2.3.1.16
   Acetyl-CoA + Octanoyl-CoA (n-C8:0CoA) <-> 3-Oxodecanoyl-CoA + CoA  (cytoplasm)
   Genes: HK00_RS21595 or HK00_RS18830 or HK00_RS20125 or HK00_RS17370 or HK00_RS00755 or HK00_RS21030 or HK00_RS22810 or HK00_RS21655 or HK00_RS04685 or HK00_RS09555
   MetaNetX MNXR345

4. acetyl-CoA C-acyltransferase (decanoyl-CoA) (r) (ACACT5r), EC 2.3.1.16
   Acetyl-CoA + Decanoyl-CoA (n-C10:0CoA) <-> 3-Oxododecanoyl-CoA + CoA  (cytoplasm)
   Genes: HK00_RS21595 or HK00_RS09555 or HK00_RS22810 or HK00_RS21655 or HK00_RS04685 or HK00_RS21030 or HK00_RS00755 or HK00_RS17370 or HK00_RS20125 or HK00_RS18830
   MetaNetX MNXR346

5. acetyl-CoA C-acyltransferase (dodecanoyl-CoA) (r) (ACACT6r), EC 2.3.1.16
   Acetyl-CoA + Dodecanoyl-CoA (n-C12:0CoA) <-> 3-Oxotetradecanoyl-CoA + CoA  (cytoplasm)
   Genes: HK00_RS21595 or HK00_RS20125 or HK00_RS18830 or HK00_RS21030 or HK00_RS17370 or HK00_RS00755 or HK00_RS21655 or HK00_RS22810 or HK00_RS04685 or HK00_RS09555
   MetaNetX MNXR347

6. acetyl-CoA C-acyltransferase (tetradecanoyl-CoA) (r) (ACACT7r), EC 2.3.1.16
   Acetyl-CoA + Tetradecanoyl-CoA (n-C14:0CoA) <-> 3-oxopalmitoyl-CoA(4-) + CoA  (cytoplasm)
   Genes: HK00_RS21595 or HK00_RS09555 or HK00_RS04685 or HK00_RS22810 or HK00_RS21655 or HK00_RS17370 or HK00_RS00755 or HK00_RS21030 or HK00_RS18830 or HK00_RS20125
   MetaNetX MNXR348

7. Acetyl Coenzyme A Carboxylase (ACCOAC), EC 6.4.1.2
   Acetyl-CoA + ATP + Bicarbonate -> ADP + H+ + Malonyl-CoA + phosphate  (cytoplasm)
   Genes: HK00_RS09125
   Rhea 11311; KEGG R00742; MetaNetX MNXR95219

8. Malonyl Coenzyme A-Acp Transacylase (MCOATA), EC 2.3.1.85
   acyl carrier protein + Malonyl-CoA <-> CoA + Malonyl-[acyl-carrier protein]  (cytoplasm)
   Genes: HK00_RS16515 or HK00_RS15950 or HK00_RS11495 or HK00_RS15720 or HK00_RS16395 or HK00_RS15725 or HK00_RS17295
   MetaNetX MNXR35619

9. Acetyl Coenzyme A Acp Transacylase (ACOATA), EC 2.3.1.38
   acyl carrier protein + Acetyl-CoA <-> Acetyl-ACP + CoA  (cytoplasm)
   Genes: (HK00_RS16535 or HK00_RS17305 or HK00_RS16545 or HK00_RS03935) and (HK00_RS20405 or HK00_RS16165)
   MetaNetX MNXR35617

Genes: HK00_RS21595, HK00_RS21030, HK00_RS17370, HK00_RS00755, HK00_RS18830, HK00_RS20125, HK00_RS09555, HK00_RS22810, HK00_RS21655, HK00_RS04685, HK00_RS07870, HK00_RS09125, HK00_RS16535, HK00_RS17305, HK00_RS16545, HK00_RS03935, HK00_RS20405, HK00_RS16165, HK00_RS16515, HK00_RS15950, HK00_RS11495, HK00_RS15720, HK00_RS16395, HK00_RS15725, HK00_RS17295